Lactobacillus plantarum strain RI-113 (Tjmoutinho/Lactobacillus): Carbon fixation in photosynthetic organisms
Organism: Lactiplantibacillus plantarum
4 reactions and 8 genes.
The model file names no subsystems; reactions are grouped by the subsystem or pathway that their identifiers have in BiGG, VMH, KEGG or MetaCyc, so a group may be only a fragment of its pathway.

reaction | equation | compartment | EC | gene rule | PMID
rxn01334_c: Sedoheptulose 1,7-bisphosphate D-glyceraldehyde-3-phosphate-lyase | Sedoheptulose 1,7-bisphosphate ⇌ Glycerone-phosphate + D-Erythrose4-phosphate | cytosol | 4.1.2.-, 4.1.2.13 | 1590_._384_._peg_._2406 | -
rxn00785_c: D-Fructose 6-phosphate:D-glyceraldehyde-3-phosphate glycolaldehyde transferase | D-fructose-6-phosphate + Glyceraldehyde3-phosphate ⇌ D-Xylulose5-phosphate + D-Erythrose4-phosphate | cytosol | 2.2.1.1 | 1590_._384_._peg_._1695 or 1590_._384_._peg_._2822 or 1590_._384_._peg_._3287 or 1590_._384_._peg_._4 | -
rxn01345_c: Sedoheptulose 1,7-bisphosphate 1-phosphohydrolase | H2O + Sedoheptulose 1,7-bisphosphate → Phosphate + Sedoheptulose7-phosphate | cytosol | 3.1.3.11, 3.1.3.37 | 1590_._384_._peg_._486 | -
rxn00548_c: D-fructose-6-phosphate D-erythrose-4-phosphate-lyase (adding phosphate; acetyl-phosphate-forming) | Phosphate + D-fructose-6-phosphate → H2O + Acetylphosphate + D-Erythrose4-phosphate | cytosol | 4.1.2.22 | 1590_._384_._peg_._2810 or 1590_._384_._peg_._418 | -

Genes: 1590_._384_._peg_._2406, 1590_._384_._peg_._486, 1590_._384_._peg_._2810, 1590_._384_._peg_._418, 1590_._384_._peg_._1695, 1590_._384_._peg_._2822, 1590_._384_._peg_._3287, 1590_._384_._peg_._4